Glycolysis / Gluconeogenesis in Mycoplasmoides pneumoniae 54524
Subsystem of 1263757.3 (emmamglass/PATHGENN), a genome-scale metabolic model of Mycoplasmoides pneumoniae 54524. It holds 19 reactions and 16 genes.
The model file names no subsystems; reactions are grouped by the subsystem or pathway that their identifiers have in BiGG, VMH, KEGG or MetaCyc, so a group may be only a fragment of its pathway.
The model names genes by KEGG entries, such as mpn:MPN674. These are probably homologs, not this organism's own genes.

- NAD + L-Lactate <=> NADH + Pyruvate + H+ in the cytosol. (S)-Lactate:NAD+ oxidoreductase (EC 1.1.1.27), encoded by mpn:MPN674.
- TPP + Pyruvate + H+ => 2-Hydroxyethyl-ThPP + CO2 in the cytosol. pyruvate dehydrogenase E1 component alpha subunit (EC 1.2.4.1, 2.2.1.6, 4.1.1.1), encoded by mpn:MPN392 or mpn:MPN393.
- Lipoamide + 2-Hydroxyethyl-ThPP <=> TPP + S-Acetyldihydrolipoamide in the cytosol. 2-(alpha-Hydroxyethyl)thiamine diphosphate:lipoamide (EC 1.2.4.1), encoded by mpn:MPN392 or mpn:MPN393.
- Dihydrolipoamide + Acetyl-CoA <=> S-Acetyldihydrolipoamide + CoA in the cytosol. DIHYDLIPACETRANS-RXN (EC 2.3.1.12), encoded by mpn:MPN391.
- ADP + Phosphoenolpyruvate + H+ <=> ATP + Pyruvate in the cytosol. ATP:pyruvate 2-O-phosphotransferase (EC 2.7.1.40), encoded by mpn:MPN303.
- ALPHA-D-GLUCOSE + Protein N-pros-phosphohistidine <=> Protein histidine + 6-O-phosphonato-alpha-D-glucopyranose in the cytosol. Protein-N(pai)-phosphohistidine:sugar N(pai)-phosphotransferase (EC 2.7.1.69), encoded by mpm:MPNA2070.
- 6-O-phosphonato-alpha-D-glucopyranose <=> 6-O-phosphonato-beta-D-fructofuranose in the cytosol. RXN-6182 (EC 5.3.1.9), encoded by mpn:MPN250.
- ATP + 6-O-phosphonato-beta-D-fructofuranose <=> 1,6-di-O-phosphonato-beta-D-fructofuranose + ADP + H+ in the cytosol. 6-phosphofructokinase (EC 2.7.1.11), encoded by mpn:MPN302.
- 1,6-di-O-phosphonato-beta-D-fructofuranose <=> Glycerone-phosphate + Glyceraldehyde3-phosphate in the cytosol. 1,6-Diphosphofructose aldolase (EC 4.1.2.13), encoded by mpn:MPN025.
- Glyceraldehyde3-phosphate <=> Glycerone-phosphate in the cytosol. Triosephosphate Isomerase (EC 5.3.1.1), encoded by mpn:MPN629.
- NAD + Phosphate + Glyceraldehyde3-phosphate <=> 1,3-Bisphospho-D-glycerate + NADH + H+ in the cytosol. 3-phosphoglyceraldehyde dehydrogenase (EC 1.2.1.12, 1.2.1.59), encoded by mpn:MPN430.
- 3-Phosphoglycerate + ATP <=> ADP + 1,3-Bisphospho-D-glycerate in the cytosol. 3-PGK (EC 2.7.2.3), encoded by mpn:MPN429.
- Dihydrolipoamide-E + NAD <=> Enzyme N6-(lipoyl)lysine + NADH + H+ in the cytosol. Enzyme N6-(Dihydrolipoyl)Lysine:Nad+ Oxidoreductase; Dihydrolipoyl Dehydrogenase (EC 1.8.1.4), encoded by mpn:MPN390.
- 3-Phosphoglycerate <=> 2-Phospho-D-glycerate in the cytosol. 2-Phospho-D-glycerate 2,3-phosphomutase (EC 5.4.2.1, 5.4.2.11, 5.4.2.12), encoded by mpn:MPN628.
- 2-Phospho-D-glycerate <=> Phosphoenolpyruvate + H2O in the cytosol. 14-3-2-protein (EC 4.2.1.11), encoded by mpn:MPN606.
- Ethanol + NAD <=> NADH + H+ + Acetaldehyde in the cytosol. ALCOHOL-DEHYDROG-RXN (EC 1.1.1.1, 1.1.1.71), encoded by phb:HYN04_09505.
- Glucose-1-phosphate <=> D-glucose-6-phosphate in the cytosol. alpha-D-Glucose 1-phosphate 1,6-phosphomutase (EC 5.4.2.2, 5.4.2.5), no gene assigned.
- D-glucose-6-phosphate <=> beta-D-Glucose 6-phosphate in the cytosol. Glucose-6-Phosphate Isomerase (EC 5.1.3.15, 5.3.1.9), encoded by mpn:MPN250.
- beta-D-Glucose 6-phosphate <=> D-fructose-6-phosphate in the cytosol. Glucose-6-Phosphate Isomerase (EC 5.3.1.9), encoded by mpn:MPN250.